E. coli iJR904 (bioasp/meneco-pp): Valine, leucine, and isoleucine metabolism
Organism: an organism or community that the file does not name
11 reactions.
The model file names no subsystems; reactions are grouped by the subsystem or pathway that their identifiers have in BiGG, VMH, KEGG or MetaCyc, so a group may be only a fragment of its pathway.

1. Acetolactate synthase, EC 2.2.1.6
   H+ + 2 Pyruvate → CO2 + (S)-2-Acetolactate  (cytosol)

2. Dihydroxy-acid dehydratase (2,3-dihydroxy-3-methylbutanoate), EC 4.2.1.9
   (R)-2,3-Dihydroxy-3-methylbutanoate → H2O + 3-Methyl-2-oxobutanoate  (cytosol)

3. Valine transaminase, EC 2.6.1.42, 2.6.1.6
   2-Oxoglutarate + val-L ⇌ glu-L + 3-Methyl-2-oxobutanoate  (cytosol)

4. Isoleucine transaminase, EC 2.6.1.42
   2-Oxoglutarate + ile-L ⇌ glu-L + (S)-3-Methyl-2-oxopentanoate  (cytosol)

5. Leucine transaminase (irreversible), EC 2.6.1.42, 2.6.1.6, 2.6.1.67
   4-Methyl-2-oxopentanoate + glu-L → leu-L + 2-Oxoglutarate  (cytosol)

6. Dihydroxy-acid dehydratase (2,3-dihydroxy-3-methylpentanoate), EC 4.2.1.9
   (R)-2,3-Dihydroxy-3-methylpentanoate → H2O + (S)-3-Methyl-2-oxopentanoate  (cytosol)

7. 3-isopropylmalate dehydrogenase, EC 1.1.1.85
   3-Carboxy-2-hydroxy-4-methylpentanoate + NAD+ → H+ + 3-Carboxy-4-methyl-2-oxopentanoate + NADH  (cytosol)

8. 2-Oxo-4-methyl-3-carboxypentanoate decarboxylation, EC 1.1.1.85
   3-Carboxy-4-methyl-2-oxopentanoate + H+ → CO2 + 4-Methyl-2-oxopentanoate  (cytosol)

9. 3-isopropylmalate dehydratase, EC 4.2.1.33
   3-Carboxy-2-hydroxy-4-methylpentanoate ⇌ 2-Isopropylmaleate + H2O  (cytosol)

10. L-threonine deaminase, EC 4.3.1.19
   thr-L → Ammonium + 2-Oxobutanoate  (cytosol)

11. 2-aceto-2-hydroxybutanoate synthase, EC 2.2.1.6
   2-Oxobutanoate + H+ + Pyruvate → CO2 + (S)-2-Aceto-2-hydroxybutanoate  (cytosol)